PlantCoreMetabolism v1.3.0 (NAMlab/PlantEd): pyrimidineribonucleotidesinterconversion
Organism: an organism or community that the file does not name
3 reactions.

- 0.15 H+ + ATP + UDP <-> ADP + UTP in the cytoplasm. UDPKIN-RXN:NIL (EC 2.7.4.6), no gene assigned.
- 0.15 H+ + ATP + UDP <-> ADP + UTP in the cytoplasm. UDPKIN-RXN:NIL (EC 2.7.4.6), no gene assigned.
- 0.15 H+ + ATP + UDP <-> ADP + UTP in the cytoplasm. UDPKIN-RXN:NIL (EC 2.7.4.6), no gene assigned.